One subsystem of 1499681.0 (lanl/friendlyNets), a genome-scale metabolic model of Collinsella sp. MS5: 13 reactions and 5 genes.
The model file names no subsystems; reactions are grouped by the subsystem or pathway that their identifiers have in BiGG, VMH, KEGG or MetaCyc, so a group may be only a fragment of its pathway.

1. 1-Deoxy-D-xylulose-5-phosphate isomeroreductase, EC 1.1.1.267
   2-C-methyl-D-erythritol4-phosphate + NADP ⇌ 1-deoxy-D-xylulose5-phosphate + NADPH + H+  (cytosol)
   Genes: MBU9063291.1

2. CTP: 2-C-Methyl-D-erythritol 4-phosphate cytidylyltransferase, EC 2.7.7.60
   CTP + 2-C-methyl-D-erythritol4-phosphate → PPi + 4--cytidine5-diphospho-2-C-methyl-D-erythritol  (cytosol)
   Genes: MBU9063529.1

3. ATP:4-(Cytidine 5'-diphospho)-2-C-methyl-D-erythritol 2-phosphotransferase, EC 2.7.1.148
   4--cytidine5-diphospho-2-C-methyl-D-erythritol + ATP → ADP + H+ + 2-phospho-4--cytidine5-diphospho-2-C-methyl-D-erythritol  (cytosol)
   Genes: MBU9063517.1

4. 2-Phospho-4-(cytidine 5'-diphospho)-2-C-methyl-D-erythritol CMP-lyase (cyclizing), EC 4.6.1.12
   2-phospho-4--cytidine5-diphospho-2-C-methyl-D-erythritol ⇌ 2-C-methyl-D-erythritol2-4-cyclodiphosphate + CMP  (cytosol)
   Genes: MBU9063530.1

5. (E)-4-hydroxy-3-methylbut-2-en-1-yl-diphosphate:oxidized ferredoxinoxidoreductase (hydrating), EC 1.17.7.1
   2 H+ + 2-C-methyl-D-erythritol2-4-cyclodiphosphate + 2 Reducedferredoxin → H2O + 1-Hydroxy-2-methyl-2-butenyl 4-diphosphate + 2 Oxidizedferredoxin  (cytosol)

6. 1-hydroxy-2-methyl-2-(E)-butenyl 4-diphosphate reductase (dmpp), EC 1.17.1.2
   1-Hydroxy-2-methyl-2-butenyl 4-diphosphate + NADH + H+ → DMAPP + H2O + NAD  (cytosol)
   Genes: MBU9063204.1

7. Dimethylallyl-diphosphate:isopentenyl-diphosphate, EC 2.5.1.1
   Isopentenyldiphosphate + DMAPP → Geranyldiphosphate + PPi + H+  (cytosol)

8. Geranyl-diphosphate:isopentenyl-diphosphate geranyltrans-transferase, EC 2.5.1.10
   Isopentenyldiphosphate + Geranyldiphosphate → PPi + H+ + Farnesyldiphosphate  (cytosol)

9. (2E,6E)-farnesyl-diphosphate:isopentenyl-diphosphate farnesyltranstransferase (adding 4 isopentenyl units), EC 2.5.1.30
   4 Isopentenyldiphosphate + Farnesyldiphosphate → 4 PPi + 4 H+ + all-trans-Heptaprenyl diphosphate  (cytosol)

10. isopentenyl-diphosphate:NAD(P)+ oxidoreductase, EC 1.17.1.2
   NADPH + H+ + 1-Hydroxy-2-methyl-2-butenyl 4-diphosphate → H2O + NADP + Isopentenyldiphosphate  (cytosol)
   Genes: MBU9063204.1

11. (2E,6E)-farnesyl-diphosphate:isopentenyl-diphosphate cistransferase (adding 8 isopentenyl units), EC 2.5.1.31
   7 Isopentenyldiphosphate + trans,trans,cis-Geranylgeranyl diphosphate → 7 PPi + 7 H+ + Bactoprenyl diphosphate  (cytosol)

12. S-Adenosyl-L-methionine:protein-C-terminal-S-farnesyl-L-cysteine O-methyltransferase, EC 2.1.1.100
   Protein C-terminal S-farnesyl-L-cysteine methyl ester + S-Adenosyl-homocysteine → Protein C-terminal S-farnesyl-L-cysteine + S-Adenosyl-L-methionine  (cytosol)

13. prenylcycteine methylesterase, EC 3.1.1.-
   H+ + Methanol + Protein C-terminal S-farnesyl-L-cysteine → H2O + Protein C-terminal S-farnesyl-L-cysteine methyl ester  (cytosol)

Subsystem: Terpenoid backbone biosynthesis